Amino sugar and nucleotide sugar metabolism in Thermotoga naphthophila (strain ATCC BAA-489 / DSM 13996 / JCM 10882 / RKU-10)
Subsystem of Path2Models BMID000000140794, a genome-scale metabolic model of Thermotoga naphthophila (strain ATCC BAA-489 / DSM 13996 / JCM 10882 / RKU-10). It holds 33 reactions and 46 genes.
The model assigns no subsystems; reactions are grouped by the KEGG pathway of their KEGG reaction, so a group may be only a fragment of its pathway. Arrows are two-way because the pipeline did not curate directions.

1. UDP-glucose 4-epimerase (MNXR55998_i), EC 5.1.3.2
   UDP-D-glucose(2-) <-> UDP-alpha-D-galactose  (intracellular)
   Genes: Tnap_0289 or MetaCyc_GC5O_302_MONOMER
   KEGG R00291

2. UDP-glucose:alpha-D-galactose-1-phosphate uridylyltransferase (MNXR56013_i), EC 2.7.7.12
   alpha-D-galactose 1-phosphate(2-) + UDP-D-glucose(2-) <-> alpha-D-glucose 1-phosphate(2-) + UDP-alpha-D-galactose  (intracellular)
   Genes: Tnap_0031 or Tnap_1580 or MetaCyc_GC5O_31_MONOMER or MetaCyc_GC5O_1629_MONOMER
   KEGG R00955

3. ATP:alpha-D-glucose-1-phosphate adenylyltransferase (MNXR33815_i), EC 2.7.7.27
   H(+) + ATP + alpha-D-glucose 1-phosphate(2-) <-> diphosphate(3-) + ADP-D-glucose  (intracellular)
   Genes: Tnap_0869 or MetaCyc_GC5O_899_MONOMER
   KEGG R00948

4. GTP:alpha-D-mannose-1-phosphate guanylyltransferase (MNXR3412_i), EC 2.7.7.13
   H(+) + GTP + alpha-D-mannose 1-phosphate(2-) <-> diphosphate(3-) + GDP-alpha-D-mannose  (intracellular)
   Genes: Tnap_1731 or MetaCyc_GC5O_1782_MONOMER
   KEGG R00885

5. GDP:D-mannose-1-phosphate guanylyltransferase (MNXR55693_i), EC 2.7.7.22
   H(+) + GDP-alpha-D-mannose + phosphate <-> H(+) + GDP(2-) + alpha-D-mannose 1-phosphate(2-)  (intracellular)
   Genes: Tnap_1731
   KEGG R00883

6. D-mannose 6-phosphate 1,6-phosphomutase (MNXR4351_i), EC 5.4.2.8
   alpha-D-mannose 1-phosphate(2-) <-> D-mannopyranose 6-phosphate(2-)  (intracellular)
   Genes: MetaCyc_GC5O_838_MONOMER
   KEGG R01818

7. D-mannose-6-phosphate aldose-ketose-isomerase (MNXR35641_i), EC 5.3.1.8
   beta-D-fructofuranose 6-phosphate(2-) <-> D-mannopyranose 6-phosphate(2-)  (intracellular)
   Genes: Tnap_0534 or MetaCyc_GC5O_549_MONOMER
   KEGG R00772, R01819

8. UTP:N-acetyl-alpha-D-glucosamine-1-phosphate uridylyltransferase (MNXR5200_i), EC 2.7.7.23
   H(+) + diphosphate(3-) + UDP-N-acetyl-alpha-D-glucosamine(2-) <-> H(+) + UTP (3-) + N-acetyl-alpha-D-glucosamine 1-phosphate(2-)  (intracellular)
   Genes: Tnap_1177 or MetaCyc_GC5O_1213_MONOMER
   KEGG R00416

9. Acetyl-CoA:D-glucosamine-1-phosphate N-acetyltransferase (MNXR2417_i), EC 2.3.1.157
   H(+) + CoA + N-acetyl-alpha-D-glucosamine 1-phosphate(2-) <-> acetyl-CoA(4-) + alpha-D-glucosamine 1-phosphate(1-)  (intracellular)
   Genes: Tnap_1177 or MetaCyc_GC5O_1213_MONOMER
   KEGG R05332

10. acetyl-CoA:D-glucosamine-6-phosphate N-acetyltransferase (MNXR375_i), EC 2.3.1.4
   H(+) + CoA + N-acetyl-D-glucosamine 6-phosphate <-> acetyl-CoA(4-) + 2-ammonio-2-deoxy-D-glucopyranose 6-phosphate(1-)  (intracellular)
   Genes: Tnap_0115
   KEGG R02058

11. L-glutamine:D-fructose-6-phosphate isomerase (deaminating) (MNXR37162_i), EC 2.6.1.16
   L-glutamine zwitterion + beta-D-fructofuranose 6-phosphate(2-) <-> 2-ammonio-2-deoxy-D-glucopyranose 6-phosphate(1-) + L-glutamate  (intracellular)
   Genes: Tnap_0116 or Tnap_0778 or Tnap_0272 or MetaCyc_GC5O_795_MONOMER or MetaCyc_GC5O_118_MONOMER
   KEGG R00768

12. N-Acetyl-D-glucosamine-6-phosphate amidohydrolase (MNXR542_i), EC 3.5.1.25
   H2O + N-acetyl-D-glucosamine 6-phosphate <-> acetate + 2-ammonio-2-deoxy-D-glucopyranose 6-phosphate(1-)  (intracellular)
   Genes: Tnap_0115 or MetaCyc_GC5O_117_MONOMER
   KEGG R02059

13. D-Glucosamine 1-phosphate 1,6-phosphomutase (MNXR4183_i), EC 5.4.2.10, 5.4.2.2
   alpha-D-glucosamine 1-phosphate(1-) <-> 2-ammonio-2-deoxy-D-glucopyranose 6-phosphate(1-)  (intracellular)
   Genes: Tnap_0815 or MetaCyc_GC5O_838_MONOMER
   KEGG R02060

14. D-glucosamine-6-phosphate aminohydrolase (ketol isomerizing) (MNXR37125_i), EC 3.5.99.6
   H2O + 2-ammonio-2-deoxy-D-glucopyranose 6-phosphate(1-) <-> NH4(+) + beta-D-fructofuranose 6-phosphate(2-)  (intracellular)
   Genes: Tnap_0272 or Tnap_0116 or Tnap_0778 or MetaCyc_GC5O_1666_MONOMER
   KEGG R00765

15. alpha-D-Glucose 6-phosphate ketol-isomerase (MNXR35757_i), EC 5.3.1.9
   beta-D-fructofuranose 6-phosphate(2-) <-> alpha-D-glucose 6-phosphate(2-)  (intracellular)
   Genes: Tnap_1418
   KEGG R02740

16. ATP:alpha-D-glucose 6-phosphotransferase (MNXR14890_i), EC 2.7.1.1, 2.7.1.2
   H(+) + alpha-D-glucose 6-phosphate(2-) + ADP <-> ATP + alpha-D-glucose  (intracellular)
   Genes: Tnap_1340
   KEGG R01786

17. Polyphosphate:D-glucose 6-phosphotransferase (MNXR14977_i), EC 2.7.1.63
   an oligophosphate + alpha-D-glucose <-> an oligophosphate + alpha-D-glucose 6-phosphate(2-)  (intracellular)
   Genes: Tnap_1340
   KEGG R02189

18. alpha-D-Glucose 1-phosphate 1,6-phosphomutase (MNXR34277_i), EC 5.4.2.10, 5.4.2.2, 5.4.2.5, 5.4.2.6, 5.4.2.8
   alpha-D-glucose 6-phosphate(2-) <-> alpha-D-glucose 1-phosphate(2-)  (intracellular)
   Genes: MetaCyc_GC5O_583_MONOMER
   KEGG R00959

19. ATP:D-fructose 6-phosphotransferase (MNXR35952_i), EC 2.7.1.1, 2.7.1.4
   H(+) + ADP + beta-D-fructofuranose 6-phosphate(2-) <-> beta-D-fructofuranose + ATP  (intracellular)
   Genes: Tnap_0934
   KEGG R00760, R00867

20. UTP:alpha-D-galactose-1-phosphate uridylyltransferase (MNXR55540_i), EC 2.7.7.10
   H(+) + diphosphate(3-) + UDP-alpha-D-galactose <-> H(+) + UTP (3-) + alpha-D-galactose 1-phosphate(2-)  (intracellular)
   Genes: Tnap_0031 or Tnap_1580
   KEGG R00502

21. ATP:D-galactose 1-phosphotransferase (MNXR32659_i), EC 2.7.1.6
   H(+) + alpha-D-galactose 1-phosphate(2-) + ADP <-> ATP + D-galactopyranose  (intracellular)
   Genes: Tnap_1581
   KEGG R01092

22. CTP:N-acetylneuraminate cytidylyltransferase (MNXR1223_i), EC 2.7.7.43
   H(+) + diphosphate(3-) + CMP-N-acetyl-beta-neuraminate <-> N-acetylneuraminate + CTP(3-)  (intracellular)
   Genes: Tnap_0416
   KEGG R01117

23. phosphoenolpyruvate:N-acetyl-D-mannosamine C-(1-carboxyvinyl)transferase (phosphate-hydrolysing, 2-carboxy-2-oxoethyl-forming) (MNXR59284_i), EC 2.5.1.56, 4.1.3.19
   H2O + N-acetyl-alpha-D-mannosamine + phosphoenolpyruvate <-> N-acetylneuraminate + phosphate  (intracellular)
   Genes: Tnap_0417
   KEGG R01804

24. CTP:N-glycoloylneuraminate cytidylyltransferase (MNXR15600_i), EC 2.7.7.43
   H(+) + diphosphate(3-) + CMP-N-glycoloyl-beta-neuraminate(2-) <-> N-glycoloylneuraminate + CTP(3-)  (intracellular)
   Genes: Tnap_0416
   KEGG R04215

25. UDP-N-acetyl-D-glucosamine 2-epimerase (MNXR55977_i), EC 3.2.1.-, 3.2.1.183, 5.1.3.14
   H2O + UDP-N-acetyl-alpha-D-glucosamine(2-) <-> H(+) + UDP + N-acetyl-alpha-D-mannosamine  (intracellular)
   Genes: Tnap_0392 or Tnap_0427 or Tnap_1730
   KEGG R00414

26. UDP-N-acetyl-D-glucosamine 2-epimerase (MNXR55976_i), EC 5.1.3.14
   UDP-N-acetyl-alpha-D-glucosamine(2-) <-> UDP-N-acetyl-alpha-D-mannosamine  (intracellular)
   Genes: Tnap_0392 or Tnap_0427 or Tnap_1730 or MetaCyc_GC5O_406_MONOMER or MetaCyc_GC5O_432_MONOMER or MetaCyc_GC5O_441_MONOMER or MetaCyc_GC5O_1781_MONOMER
   KEGG R00420

27. Phosphoenolpyruvate:UDP-N-acetyl-D-glucosamine 1-carboxyvinyl-transferase (MNXR55980_i), EC 2.5.1.7
   UDP-N-acetyl-alpha-D-glucosamine(2-) + phosphoenolpyruvate <-> UDP-N-acetyl-3-O-(1-carboxylatovinyl)-alpha-D-glucosamine + phosphate  (intracellular)
   Genes: Tnap_0738 or MetaCyc_GC5O_754_MONOMER
   KEGG R00660

28. UDP-N-acetylmuramate:NADP+ oxidoreductase (MNXR56251_i), EC 1.1.1.158
   H(+) + NADH(2-) + UDP-N-acetyl-3-O-(1-carboxylatovinyl)-alpha-D-glucosamine <-> UDP-N-acetyl-alpha-D-muramate + NAD(+)  (intracellular)
   Genes: Tnap_1092
   KEGG R03191

29. UDP-glucose:NAD+ 6-oxidoreductase (MNXR24865_i), EC 1.1.1.22
   H2O + UDP-D-glucose(2-) + 2 NAD(+) <-> 3 H(+) + 2 NADH(2-) + UDP-alpha-D-glucuronate(3-)  (intracellular)
   Genes: MetaCyc_GC5O_379_MONOMER
   KEGG R00286

30. UDP-N-acetylmuramate:NADP+ oxidoreductase (MNXR55988_i), EC 1.1.1.158
   H(+) + UDP-N-acetyl-3-O-(1-carboxylatovinyl)-alpha-D-glucosamine + NADPH <-> NADP(+) + UDP-N-acetyl-alpha-D-muramate  (intracellular)
   Genes: Tnap_1092 or MetaCyc_GC5O_1126_MONOMER
   KEGG R03192

31. chitobiose N-acetylglucosaminohydrolase (MNXR5635_i), EC 3.2.1.52
   N,N'-diacetylchitobiose + H2O <-> 2 N-acetyl-D-glucosamine  (intracellular)
   Genes: Tnap_0120
   KEGG R00022, R06141

32. phosphoenolpyruvate:N-acetyl-D-mannosamine-6-phosphate C-(1-carboxyvinyl)transferase (phosphate-hydrolysing, 2-carboxy-2-oxoethyl-forming) (MNXR54955_i), EC 2.5.1.56, 2.5.1.57
   N-acetyl-D-mannosamine-6-phosphate + H2O + phosphoenolpyruvate <-> N-acetylneuraminate-9-phosphate + phosphate  (intracellular)
   Genes: Tnap_0417 or MetaCyc_GC5O_431_MONOMER
   KEGG R04435

33. alpha-L-arabinan arabinofuranohydrolase (MNXR14886_i), EC 3.2.1.55
   H2O + Arabinan <-> L-arabinopyranose + Arabinan  (intracellular)
   Genes: Tnap_0911
   KEGG R01762

Genes: Tnap_1418, Tnap_1340, Tnap_0934, Tnap_0534, MetaCyc_GC5O_549_MONOMER, Tnap_1731, MetaCyc_GC5O_1782_MONOMER, Tnap_0289, MetaCyc_GC5O_302_MONOMER, Tnap_0031, Tnap_1580, MetaCyc_GC5O_31_MONOMER, MetaCyc_GC5O_1629_MONOMER, Tnap_1581, Tnap_0116, Tnap_0778, Tnap_0272, MetaCyc_GC5O_795_MONOMER, MetaCyc_GC5O_118_MONOMER, Tnap_0869, MetaCyc_GC5O_899_MONOMER, Tnap_1177, MetaCyc_GC5O_1213_MONOMER, Tnap_0392, Tnap_0427, Tnap_1730, Tnap_0416, Tnap_0115, MetaCyc_GC5O_117_MONOMER, Tnap_0815, MetaCyc_GC5O_838_MONOMER, MetaCyc_GC5O_1666_MONOMER, MetaCyc_GC5O_406_MONOMER, MetaCyc_GC5O_432_MONOMER, MetaCyc_GC5O_441_MONOMER, MetaCyc_GC5O_1781_MONOMER, Tnap_0738, MetaCyc_GC5O_754_MONOMER, Tnap_1092, MetaCyc_GC5O_1126_MONOMER, Tnap_0417, Tnap_0120, Tnap_0911, MetaCyc_GC5O_431_MONOMER, MetaCyc_GC5O_583_MONOMER, MetaCyc_GC5O_379_MONOMER